Fatty Acid Metabolism in Oscillatoria nigro viridis PCC 7112
Subsystem of EMBL GEMs Oscillatoria nigro viridis PCC 7112, a genome-scale metabolic model of Oscillatoria nigro viridis PCC 7112. It holds 3 reactions.
The model file names no subsystems; reactions are grouped by the subsystem or pathway that their identifiers have in BiGG, VMH, KEGG or MetaCyc, so a group may be only a fragment of its pathway.

- H+ + Nicotinamide adenine dinucleotide phosphate - reduced + O2 + Palmitoyl-CoA (n-C16:0CoA) -> 2 H2O + Hexadecenoyl-CoA (n-C16:1CoA) + Nicotinamide adenine dinucleotide phosphate in the cytosol. Palmitoyl CoA desaturase  n C160CoA   n C161CoA (EC 1.14.19.1), no gene assigned.
- ATP + 9 Coenzyme A + 7 Flavin adenine dinucleotide oxidized + 8 H2O + 8 Nicotinamide adenine dinucleotide + Octadecenoate (n-C18:1) -> 9 Acetyl-CoA + AMP + 7 Flavin adenine dinucleotide reduced + 8 H+ + 8 Nicotinamide adenine dinucleotide - reduced + Diphosphate in the cytosol. FAO10, no gene assigned.
- ATP + 9 Coenzyme A + 8 Flavin adenine dinucleotide oxidized + 8 H2O + 8 Nicotinamide adenine dinucleotide + Octadecanoate (n-C18:0) -> 9 Acetyl-CoA + AMP + 8 Flavin adenine dinucleotide reduced + 8 H+ + 8 Nicotinamide adenine dinucleotide - reduced + Diphosphate in the cytosol. Fatty acid oxidation (octadecanoate), no gene assigned.